A KEGG organism pathway
Organism: Bartonella henselae BM1374163 (Prokaryotes > Bacteria > Alphaproteobacteria > Bartonella)
Derived from the reference map by orthology, which does not show that the pathway is active here.

Reaction sequence 1
1. UDP => dUDP. dUDP + Thioredoxin disulfide + H2O <=> Thioredoxin + UDP (R02018, EC 1.17.4.1). Catalysed by ribonucleoside-diphosphate reductase alpha chain: nrdE (PRJBM_00205); ribonucleoside-diphosphate reductase beta chain: nrdF (PRJBM_00206).
2. dUDP <=> dUTP. ATP + dUDP <=> ADP + dUTP (R02331, EC 2.7.4.6). Catalysed by nucleoside-diphosphate kinase: ndk (PRJBM_00561).
3. dUTP => dUMP. dUTP + H2O <=> dUMP + Diphosphate (R02100, EC 3.6.1.23). Catalysed by dUTP diphosphatase: dut_1 (PRJBM_01439), dut_3 (PRJBM_01441).
4. dUMP => dTMP. dUMP + 5,10-Methylenetetrahydrofolate <=> Dihydrofolate + dTMP (R02101, EC 2.1.1.45). Catalysed by thymidylate synthase: thyA (PRJBM_01061).
5. dTMP => dTDP. ATP + dTMP <=> ADP + dTDP (R02094, EC 2.7.4.9). Catalysed by dTMP kinase: tmk (PRJBM_00832).
6. dTDP <=> dTTP. ATP + dTDP <=> ADP + dTTP (R02093, EC 2.7.4.6). Catalysed by nucleoside-diphosphate kinase: ndk.

Reaction sequence 2
1. UMP <=> UDP. ATP + UMP <=> ADP + UDP (R00158, EC 2.7.4.22). Catalysed by uridylate kinase: pyrH (PRJBM_00636).
2. UDP <=> UTP. ATP + UDP <=> ADP + UTP (R00156, EC 2.7.4.6). Catalysed by nucleoside-diphosphate kinase: ndk.
3. UTP => CTP. ATP + UTP + Ammonia <=> ADP + Orthophosphate + CTP (R00571, EC 6.3.4.2). Catalysed by CTP synthase: pyrG (PRJBM_00580). Alternatively: ATP + UTP + L-Glutamine + H2O <=> ADP + Orthophosphate + CTP + L-Glutamate (R00573, EC 6.3.4.2). Catalysed by CTP synthase: pyrG.
4. CTP <=> CDP. ATP + CDP <=> ADP + CTP (R00570, EC 2.7.4.6). Catalysed by nucleoside-diphosphate kinase: ndk.

Reaction sequence 3
1. ADP => dADP. dADP + Thioredoxin disulfide + H2O <=> Thioredoxin + ADP (R02017, EC 1.17.4.1). Catalysed by ribonucleoside-diphosphate reductase alpha chain: nrdE; ribonucleoside-diphosphate reductase beta chain: nrdF.
2. dADP => dATP. ATP + dADP <=> ADP + dATP (R01137, EC 2.7.4.6). Catalysed by nucleoside-diphosphate kinase: ndk.
3. New starting compound: GDP => dGDP. dGDP + Thioredoxin disulfide + H2O <=> GDP + Thioredoxin (R02019, EC 1.17.4.1). Catalysed by ribonucleoside-diphosphate reductase alpha chain: nrdE; ribonucleoside-diphosphate reductase beta chain: nrdF.
4. dGDP => dGTP. ATP + dGDP <=> ADP + dGTP (R01857, EC 2.7.4.6). Catalysed by nucleoside-diphosphate kinase: ndk.
5. New starting compound: CDP => dCDP. dCDP + Thioredoxin disulfide + H2O <=> Thioredoxin + CDP (R02024, EC 1.17.4.1). Catalysed by ribonucleoside-diphosphate reductase alpha chain: nrdE; ribonucleoside-diphosphate reductase beta chain: nrdF.
6. dCDP <=> dCTP. ATP + dCDP <=> ADP + dCTP (R02326, EC 2.7.4.6). Catalysed by nucleoside-diphosphate kinase: ndk.
7. New starting compound: UDP => dUDP. Reaction R02018 (nrdE, nrdF), as in step 1 of reaction sequence 1.
8. dUDP <=> dUTP. Reaction R02331 (ndk), as in step 2 of reaction sequence 1.

Reaction sequence 4
1. L-Glutamine => Carbamoyl phosphate. 2 ATP + L-Glutamine + HCO3- + H2O <=> 2 ADP + Orthophosphate + L-Glutamate + Carbamoyl phosphate (R00575, EC 6.3.5.5). Catalysed by carbamoyl-phosphate synthase large subunit: carB (PRJBM_01122); carbamoyl-phosphate synthase small subunit: carA (PRJBM_01120).
2. Carbamoyl phosphate => N-Carbamoyl-L-aspartate. Carbamoyl phosphate + L-Aspartate <=> Orthophosphate + N-Carbamoyl-L-aspartate (R01397, EC 2.1.3.2). Catalysed by aspartate carbamoyltransferase catalytic subunit: pyrB (PRJBM_00804).
3. N-Carbamoyl-L-aspartate <=> (S)-Dihydroorotate. (S)-Dihydroorotate + H2O <=> N-Carbamoyl-L-aspartate (R01993, EC 3.5.2.3). Catalysed by dihydroorotase: pyrC1 (PRJBM_00525), pyrC2 (PRJBM_00803).
4. (S)-Dihydroorotate <=> Orotate. (S)-Dihydroorotate + Quinone <=> Orotate + Hydroquinone (R01868, EC 1.3.5.2). Catalysed by dihydroorotate dehydrogenase: pyrD (PRJBM_00392).
5. Orotate + 5-Phospho-alpha-D-ribose 1-diphosphate <=> Orotidine 5'-phosphate. Orotidine 5'-phosphate + Diphosphate <=> Orotate + 5-Phospho-alpha-D-ribose 1-diphosphate (R01870, EC 2.4.2.10). Catalysed by orotate phosphoribosyltransferase: pyrE (PRJBM_00514).
6. Orotidine 5'-phosphate => UMP. Orotidine 5'-phosphate <=> UMP + CO2 (R00965, EC 4.1.1.23). Catalysed by orotidine-5'-phosphate decarboxylase: pyrF (PRJBM_01348).

Further reactions
  dUMP => dUDP. ATP + dUMP <=> ADP + dUDP (R02098, EC 2.7.4.9). Catalysed by dTMP kinase: tmk.
  dUMP => Deoxyuridine. dUMP + H2O <=> Deoxyuridine + Orthophosphate (R02102, EC 3.1.3.89). Catalysed by 5'-nucleotidase: PRJBM_00523.
  dTMP => Thymidine. dTMP + H2O <=> Thymidine + Orthophosphate (R01569, EC 3.1.3.89). Catalysed by 5'-nucleotidase: PRJBM_00523.
  dTTP => dTMP. dTTP + H2O <=> dTMP + Diphosphate (R11323, EC 3.6.1.9, 3.6.1.-). Catalysed by nucleoside triphosphate diphosphatase: mazG (PRJBM_00730); nucleoside triphosphate pyrophosphatase: maf1 (PRJBM_00002), maf2 (PRJBM_01390).
  UTP => UMP. UTP + H2O <=> UMP + Diphosphate (R00662, EC 3.6.1.9, 3.6.1.-). Catalysed by nucleoside triphosphate diphosphatase: mazG; nucleoside triphosphate pyrophosphatase: maf1, maf2.
  CTP => CMP. CTP + H2O <=> CMP + Diphosphate (R00515, EC 3.6.1.9, 3.6.1.-). Catalysed by nucleoside triphosphate diphosphatase: mazG; nucleoside triphosphate pyrophosphatase: maf1, maf2.
  CMP <=> CDP. ATP + CMP <=> ADP + CDP (R00512, EC 2.7.4.25). Catalysed by CMP/dCMP kinase: cmk (PRJBM_00094).
  dCMP => Deoxycytidine. dCMP + H2O <=> Deoxycytidine + Orthophosphate (R01664, EC 3.1.3.89). Catalysed by 5'-nucleotidase: PRJBM_00523.
  dCMP <=> dCDP. ATP + dCMP <=> ADP + dCDP (R01665, EC 2.7.4.25). Catalysed by CMP/dCMP kinase: cmk.
  2'-Deoxy-5-hydroxymethylcytidine-5'-diphosphate => 2'-Deoxy-5-hydroxymethylcytidine-5'-triphosphate. 2'-Deoxy-5-hydroxymethylcytidine-5'-diphosphate + ATP <=> 2'-Deoxy-5-hydroxymethylcytidine-5'-triphosphate + ADP (R00139, EC 2.7.4.6). Catalysed by nucleoside-diphosphate kinase: ndk.
  dCTP => dUTP. dCTP + H2O <=> dUTP + Ammonia (R02325, EC 3.5.4.13). Catalysed by dCTP deaminase: PRJBM_00283.
  2',3'-Cyclic UMP => 3'-UMP. 2',3'-Cyclic UMP + H2O <=> 3'-UMP (R03538, EC 3.1.4.16). Catalysed by 2',3'-cyclic-nucleotide 2'-phosphodiesterase: PRJBM_01410.
  2',3'-Cyclic CMP => 3'-CMP. 2',3'-Cyclic CMP + H2O <=> 3'-CMP (R03929, EC 3.1.4.16). Catalysed by 2',3'-cyclic-nucleotide 2'-phosphodiesterase: PRJBM_01410.

Compounds on the reference map, across all species
UDP; DNA; RNA; CMP; CTP; L-Glutamine; UTP; Urea; beta-Alanine; UMP; Uracil; CDP; 5-Phospho-alpha-D-ribose 1-diphosphate; Carbamoyl phosphate; Thymine; Thymidine; 3-Oxopropanoate; dCMP; Orotate; Uridine; (S)-Dihydroorotate; dTDP; dTMP; dUMP; Cytosine; Malonate; 5,6-Dihydrouracil; N-Carbamoyl-L-aspartate; dCTP; dTTP; dUTP; Cytidine; Deoxyuridine; 2-Deoxy-D-ribose 1-phosphate; dCDP; Barbiturate; Deoxycytidine; 3',5'-Cyclic CMP; 3-Hydroxypropanoate; Orotidine 5'-phosphate; Pseudouridine 5'-phosphate; (R)-3-Amino-2-methylpropanoate; dUDP; 3'-UMP; Carbamate; Pseudouridine; Methylmalonate; 2',3'-Cyclic CMP; 2',3'-Cyclic UMP; 5-Methylcytosine; 3-Ureidopropionate; 5-Hydroxymethyldeoxycytidylate; 5-Methylbarbiturate; 3'-CMP; P1,P4-Bis(5'-uridyl) tetraphosphate; 2'-Deoxy-5-hydroxymethylcytidine-5'-diphosphate; 2'-Deoxy-5-hydroxymethylcytidine-5'-triphosphate; 3-Oxo-3-ureidopropanoate; (Z)-3-Ureidoacrylate peracid; (Z)-3-Peroxyaminoacrylate; Aminoacrylate; Ureidoacrylate; 3-Oxo-3-ureidoisobutyrate; (R)-5,6-Dihydrothymine; (R)-3-Ureidoisobutyrate; 3',5'-Cyclic UMP

This pathway is Pyrimidine metabolism - Bartonella henselae BM1374163.
KEGG pathway bhn00240
Class: Metabolism > Nucleotide metabolism

Modules complete in this genome
  Pyrimidine ribonucleotide biosynthesis, UMP => UDP/UTP,CDP/CTP (M00052)
  Deoxyribonucleotide biosynthesis, ADP/GDP/CDP/UDP => dATP/dGTP/dCTP/dUTP (M00053)
  Pyrimidine deoxyribonucleotide biosynthesis, UDP => dTTP (M00938)

Related pathways
  Pentose phosphate pathway; Arginine biosynthesis; Alanine, aspartate and glutamate metabolism; Valine, leucine and isoleucine degradation; beta-Alanine metabolism
